Path2Models BMID000000141761: Lipopolysaccharide biosynthesis
Organism: Sulfuricurvum kujiense (strain ATCC BAA-921 / DSM 16994 / JCM 11577 / YK-1)
19 reactions and 26 genes.
The model assigns no subsystems; reactions are grouped by the KEGG pathway of their KEGG reaction, so a group may be only a fragment of its pathway. Arrows are two-way because the pipeline did not curate directions.

reaction | equation | compartment | EC | gene rule | PMID
MNXR4759_i: D-glycero-beta-D-manno-heptose-7-phosphate aldose-ketose-isomerase | sedoheptulose 7-phosphate(2-) ⇌ D-glycero-beta-D-manno-heptose 7-phosphate | intracellular | 5.3.1.28 | Sulku_2150 | -
MNXR2785_i: ATP:D-glycero-beta-D-manno-heptose 7-phosphate 1-phosphotransferase | H(+) + D-glycero-beta-D-manno-heptose 1,7-bisphosphate + ADP ⇌ D-glycero-beta-D-manno-heptose 7-phosphate + ATP | intracellular | 2.7.1.167 | Sulku_2143 | -
MNXR2786_i: D-glycero-beta-D-manno-heptose 1,7-bisphosphate 7-phosphohydrolase | D-glycero-beta-D-manno-heptose 1,7-bisphosphate + H2O ⇌ D-glycero-beta-D-manno-heptose 1-phosphate + phosphate | intracellular | 3.1.3.82 | Sulku_2149 or MetaCyc_GHTQ_2194_MONOMER | -
MNXR55602_i: ATP:D-glycero-beta-D-manno-heptose 1-phosphate adenylyltransferase | H(+) + D-glycero-beta-D-manno-heptose 1-phosphate + ATP ⇌ diphosphate(3-) + ADP-D-glycero-D-manno-heptose(2-) | intracellular | 2.7.7.70 | Sulku_2143 or MetaCyc_GHTQ_2188_MONOMER | -
MNXR55011_i: ADP-D-glycero-D-manno-heptose 6-epimerase | ADP-D-glycero-D-manno-heptose(2-) ⇌ ADP-L-glycero-beta-D-manno-heptose | intracellular | 5.1.3.20 | Sulku_2144 or MetaCyc_GHTQ_2189_MONOMER | -
MNXR3174_i: CTP:3-deoxy-D-manno-octulosonate cytidylyltransferase | H(+) + diphosphate(3-) + CMP-3-deoxy-D-manno-octulosonate ⇌ CTP(3-) + 3-deoxy-D-manno-octulosonate | intracellular | 2.7.7.38 | Sulku_1749 or Sulku_2393 or MetaCyc_GHTQ_1783_MONOMER or MetaCyc_GHTQ_2444_MONOMER | -
MNXR3175_i: 3-Deoxy-D-manno-octulosonate-8-phosphate 8-phosphohydrolase | phosphate + 3-deoxy-D-manno-octulosonate ⇌ 8-phosphonato-3-deoxy-D-manno-oct-2-ulosonate(3-) + H2O | intracellular | 3.1.3.45 | Sulku_1430 or MetaCyc_GHTQ_1461_MONOMER | -
MNXR3176_i: phosphoenolpyruvate:D-arabinose-5-phosphate C-(1-carboxyvinyl)transferase (phosphate-hydrolysing, 2-carboxy-2-oxoethyl-forming) | D-arabinose 5-phosphate + H2O + phosphoenolpyruvate ⇌ 8-phosphonato-3-deoxy-D-manno-oct-2-ulosonate(3-) + phosphate | intracellular | 2.5.1.55, 4.1.2.16 | Sulku_0312 or MetaCyc_GHTQ_322_MONOMER | -
MNXR37169_i: R05146 | (KDO)2-(lauroyl)-lipid IVA + holo-[acyl-carrier protein] ⇌ a dodecanoyl-[acp] + (KDO)2-lipid IVA | intracellular | 2.3.1.- | Sulku_1900 | -
MNXR3620_i: CMP-3-deoxy-D-manno-oct-2-ulosonate:(KDO)-lipid IVA 3-deoxy-D-manno-oct-2-ulosonate transferase | H(+) + CMP + (KDO)2-lipid IVA ⇌ (KDO)-lipid IVA + CMP-3-deoxy-D-manno-octulosonate | intracellular | 2.4.99.13 | Sulku_0493 | -
MNXR3619_i: CMP-3-deoxy-D-manno-oct-2-ulosonate:lipid IVA 3-deoxy-D-manno-oct-2-ulosonate transferase | H(+) + (KDO)-lipid IVA + CMP ⇌ lipid IVA(4-) + CMP-3-deoxy-D-manno-octulosonate | intracellular | 2.4.99.12 | Sulku_0493 | -
MNXR5010_i: ATP:2,3,2',3'-tetrakis(3-hydroxytetradecanoyl)-D-glucosaminyl-beta-D-1,6-glucosaminyl-alpha-phosphate 4-O'-phosphotransferase | H(+) + lipid IVA(4-) + ADP ⇌ lipid A disaccharide + ATP | intracellular | 2.7.1.130 | Sulku_1578 or MetaCyc_GHTQ_1610_MONOMER | -
MNXR55674_i: UDP-2,3-bis(3-hydroxytetradecanoyl)glucosamine:2,3-bis-(3-hydroxytetradecanoyl)-alpha-D-glucosaminyl-1-phosphate 2,3-bis(3-hydroxytetradecanoyl)-glucosaminyltransferase | H(+) + lipid A disaccharide + UDP ⇌ UDP-2,3-bis(3-hydroxytetradecanoyl)-D-glucosamine(2-) + lipid X(2-) | intracellular | 2.4.1.182 | Sulku_1027 or MetaCyc_GHTQ_1053_MONOMER | -
MNXR5314_i: UDP-2,3-bis[(3R)-3-hydroxymyristoyl]-alpha-D-glucosamine 2,3-bis[(3R)-3-hydroxymyristoyl]-beta-D-glucosaminyl 1-phosphate phosphohydrolase | 2 H(+) + lipid X(2-) + UMP(2-) ⇌ UDP-2,3-bis(3-hydroxytetradecanoyl)-D-glucosamine(2-) + H2O | intracellular | 3.6.1.54 | Sulku_0564 | -
MNXR36061_i: (3R)-3-hydroxymyristoyl-[acyl-carrier protein]:UDP-3-O-[(3R)-3-hydroxymyristoyl]-alpha-D-glucosamine N-acetyltransferase | UDP-2,3-bis(3-hydroxytetradecanoyl)-D-glucosamine(2-) + holo-[acyl-carrier protein] ⇌ (3R)-3-Hydroxytetradecanoyl-[acyl-carrier protein] + UDP-3-O-[(3R)-3-hydroxytetradecanoyl]-D-glucosamine(1-) | intracellular | 2.3.1.191 | Sulku_1486 | -
MNXR36064_i: (R)-3-Hydroxytetradecanoly-[acyl-carrier-protein]:UDP-N-acetyl-glucosamine 3-O-(3-hydroxytetradecanoyl)transferase | UDP-3-O-[(3R)-3-hydroxytetradecanoyl]-N-acetyl-alpha-D-glucosamine + holo-[acyl-carrier protein] ⇌ (3R)-3-Hydroxytetradecanoyl-[acyl-carrier protein] + UDP-N-acetyl-alpha-D-glucosamine(2-) | intracellular | 2.3.1.129 | Sulku_1841 | -
MNXR56025_i: UDP-3-O-[(3R)-3-hydroxymyristoyl]-N-acetylglucosamine amidohydrolase | H2O + UDP-3-O-[(3R)-3-hydroxytetradecanoyl]-N-acetyl-alpha-D-glucosamine ⇌ UDP-3-O-[(3R)-3-hydroxytetradecanoyl]-D-glucosamine(1-) + acetate | intracellular | 3.5.1.108 | Sulku_0456 or MetaCyc_GHTQ_470_MONOMER | -
MNXR9056_i: D-glycero-alpha-D-manno-heptose 1,7-bisphosphate 7-phosphohydrolase | H2O + D-glycero-alpha-D-manno-heptose 1,7-bisphosphate ⇌ D-glycero-alpha-D-manno-heptose 1-phosphate + phosphate | intracellular | 3.1.3.83 | Sulku_2149 | -
MNXR19003_i: D-glycero-alpha-D-manno-heptose 7-phosphate aldose-ketose-isomerase | sedoheptulose 7-phosphate(2-) ⇌ D-glycero-alpha-D-manno-heptose 7-phosphate | intracellular | 5.3.1.28 | Sulku_2150 | -

Genes: Sulku_1749, Sulku_2393, MetaCyc_GHTQ_1783_MONOMER, MetaCyc_GHTQ_2444_MONOMER, Sulku_1430, MetaCyc_GHTQ_1461_MONOMER, Sulku_1578, MetaCyc_GHTQ_1610_MONOMER, Sulku_1027, MetaCyc_GHTQ_1053_MONOMER, Sulku_2150, Sulku_2149, MetaCyc_GHTQ_2194_MONOMER, Sulku_2143, MetaCyc_GHTQ_2188_MONOMER, Sulku_1900, Sulku_0493, Sulku_2144, MetaCyc_GHTQ_2189_MONOMER, Sulku_0564, Sulku_0312, MetaCyc_GHTQ_322_MONOMER, Sulku_1486, Sulku_0456, MetaCyc_GHTQ_470_MONOMER, Sulku_1841